One subsystem of KBase model GCF_000026125.1, a genome-scale metabolic model of Herminiimonas arsenicoxydans: 18 reactions and 11 genes.
The model file names no subsystems; reactions are grouped by the subsystem or pathway that their identifiers have in BiGG, VMH, KEGG or MetaCyc, so a group may be only a fragment of its pathway.

- H2O + Phosphoenolpyruvate + D-Arabinose5-phosphate -> Phosphate + 3-Deoxy-D-manno-octulosonate8-phosphate in the cytosol. phosphoenolpyruvate:D-arabinose-5-phosphate C-(1-carboxyvinyl)transferase (phosphate-hydrolysing, 2-carboxy-2-oxoethyl-forming) (EC 2.5.1.55, 4.1.2.16), encoded by HEAR_RS02100.
- H2O + 3-Deoxy-D-manno-octulosonate8-phosphate -> Phosphate + KDO in the cytosol. 3-Deoxy-D-manno-octulosonate-8-phosphate 8-phosphohydrolase (EC 3.1.3.45), encoded by HEAR_RS14480.
- CTP + KDO -> PPi + H+ + CMP-KDO in the cytosol. CTP:3-deoxy-D-manno-octulosonate cytidylyltransferase (EC 2.7.7.38), encoded by HEAR_RS11565.
- CMP-KDO + KDO-lipid IV(A) -> CMP + H+ + kdo2-lipid iva in the cytosol. CMP-3-deoxy-D-manno-oct-2-ulosonate:(KDO)-lipid IVA 3-deoxy-D-manno-oct-2-ulosonate transferase (EC 2.4.99.13), no gene assigned.
- kdo2-lipid iva + Dodecanoyl-ACP -> Lauroyl-KDO2-lipid IV(A) + ACP in the cytosol. Endotoxin Synthesis (lauroyl transferase) (EC 2.3.1.-, 2.3.1.241), encoded by HEAR_RS13775 and HEAR_RS13780.
- Lauroyl-KDO2-lipid IV(A) + Myristoyl-ACP -> kdo2-lipid a + ACP in the cytosol. Endotoxin Synthesis (myristoyl transferase) (EC 2.3.1.-), no gene assigned.
- CMP-KDO + Lipid IV(A) -> CMP + H+ + KDO-lipid IV(A) in the cytosol. CMP-3-deoxy-D-manno-oct-2-ulosonate:lipid IVA 3-deoxy-D-manno-oct-2-ulosonate transferase (EC 2.4.99.12), no gene assigned.
- UDP-N-acetylglucosamine + H+ + HMA -> UDP-3-O-(beta-hydroxymyristoyl)-N-acetylglucosamine + ACP in the cytosol. (R)-3-Hydroxytetradecanoly-[acyl-carrier-protein]:UDP-N-acetyl-glucosamine 3-O-(3-hydroxytetradecanoyl)transferase (EC 2.3.1.129), encoded by HEAR_RS06275.
- H2O + UDP-3-O-(beta-hydroxymyristoyl)-N-acetylglucosamine <-> Acetate + UDP-3-O-(beta-hydroxymyristoyl)-D-glucosamine in the cytosol. UDP-3-O-[(3R)-3-hydroxymyristoyl]-N-acetylglucosamine amidohydrolase (EC 3.5.1.108), encoded by HEAR_RS13045.
- UDP-3-O-(beta-hydroxymyristoyl)-D-glucosamine + HMA -> UDP-2,3-bis(3-hydroxytetradecanoyl)glucosamine + ACP in the cytosol. (3R)-3-hydroxymyristoyl-[acyl-carrier protein]:UDP-3-O-[(3R)-3-hydroxymyristoyl]-alpha-D-glucosamine N-acetyltransferase (EC 2.3.1.191), encoded by HEAR_RS06265.
- UDP-2,3-bis(3-hydroxytetradecanoyl)glucosamine + Lipid X <-> UDP + Lipid A disaccharide in the cytosol. UDP-2,3-bis(3-hydroxytetradecanoyl)glucosamine:2,3-bis-(3-hydroxytetradecanoyl)-alpha-D-glucosaminyl-1-phosphate 2,3-bis(3-hydroxytetradecanoyl)-glucosaminyltransferase (EC 2.4.1.182), encoded by HEAR_RS06280.
- ATP + Lipid A disaccharide <-> ADP + H+ + Lipid IV(A) in the cytosol. ATP:2,3,2',3'-tetrakis(3-hydroxytetradecanoyl)-D-glucosaminyl-beta-D-1,6-glucosaminyl-alpha-phosphate 4-O'-phosphotransferase (EC 2.7.1.130), encoded by HEAR_RS11575.
- H2O + UDP-2,3-bis(3-hydroxytetradecanoyl)glucosamine -> 2 H+ + UMP + Lipid X in the cytosol. UDP-2,3-bis[(3R)-3-hydroxymyristoyl]-alpha-D-glucosamine 2,3-bis[(3R)-3-hydroxymyristoyl]-beta-D-glucosaminyl 1-phosphate phosphohydrolase (EC 3.6.1.54), encoded by HEAR_RS05960.
- Sedoheptulose7-phosphate -> D-Glycero-D-manno-heptose7-phosphate in the cytosol. D-glycero-beta-D-manno-heptose-7-phosphate aldose-ketose-isomerase (EC 5.3.1.28), no gene assigned.
- ATP + D-Glycero-D-manno-heptose7-phosphate -> ADP + H+ + D-Glycero-D-manno-heptose1-7-bisphosphate in the cytosol. ATP:D-glycero-beta-D-manno-heptose 7-phosphate 1-phosphotransferase (EC 2.7.1.167), no gene assigned.
- H2O + D-Glycero-D-manno-heptose1-7-bisphosphate -> Phosphate + D-Glycero-D-manno-heptose1-phosphate in the cytosol. D-glycero-beta-D-manno-heptose 1,7-bisphosphate 7-phosphohydrolase (EC 3.1.3.82), no gene assigned.
- ATP + D-Glycero-D-manno-heptose1-phosphate -> PPi + ADP-D-glycero-D-manno-heptose in the cytosol. ATP:D-glycero-beta-D-manno-heptose 1-phosphate adenylyltransferase (EC 2.7.7.70), no gene assigned.
- ADP-D-glycero-D-manno-heptose -> ADP-L-glycero-D-manno-heptose in the cytosol. ADP-D-glycero-D-manno-heptose 6-epimerase (EC 5.1.3.20), no gene assigned.

Genes: HEAR_RS11575, HEAR_RS02100, HEAR_RS14480, HEAR_RS06280, HEAR_RS06265, HEAR_RS13045, HEAR_RS11565, HEAR_RS13775, HEAR_RS13780, HEAR_RS06275, HEAR_RS05960

Subsystem: Lipopolysaccharide biosynthesis